EMBL GEMs Clostridium viride DSM 6836: Fatty acid activation
Organism: Clostridium viride DSM 6836
3 reactions and 1 gene.
The model file names no subsystems; reactions are grouped by the subsystem or pathway that their identifiers have in BiGG, VMH, KEGG or MetaCyc, so a group may be only a fragment of its pathway.

- ATP + CoA + Hexadecanoate (n-C16:0) => AMP + Palmitoyl-CoA (n-C16:0CoA) + Diphosphate in the cytosol. Fatty acid  CoA ligase  hexadecanoate (EC 6.2.1.3), encoded by WP_027095851.1.
- ATP + CoA + Hexadecenoate (n-C16:1) => AMP + Hexadecenoyl-CoA (n-C16:1CoA) + Diphosphate in the cytosol. Fatty acid  CoA ligase  hexadecenoate, encoded by WP_027095851.1.
- ATP + CoA + Octadecenoate (n-C18:1) => AMP + Octadecenoyl-CoA (n-C18:1CoA) + Diphosphate in the cytosol. Fatty acid  CoA ligase  octadecenoate, encoded by WP_027095851.1.